# Base excision repair - Chryseobacterium sp. IHB B 17019
KEGG pathway cih03410
Organism: Chryseobacterium sp. IHB B 17019 (Prokaryotes > Bacteria > Bacteroidota > Chryseobacterium)
Projected from a reference pathway through KEGG orthologs, so not all of it need apply to this organism.
Class: Genetic Information Processing > Replication and repair

Genes
  ATE47_16810: endonuclease III [K10773; EC 3.2.2.-, 4.2.99.18]
  ATE47_10240: uracil-DNA glycosylase [K03648; EC 3.2.2.27]
  ATE47_02875: A/G-specific adenine glycosylase [K03575; EC 3.2.2.31]
  ATE47_05725: 3-methyladenine DNA glycosylase [K03652; EC 3.2.2.21]
  ATE47_08815: endonuclease [K05522; EC 3.2.2.-, 4.2.99.18]
  ATE47_06470: DNA-3-methyladenine glycosylase [K01246; EC 3.2.2.20]
  ATE47_09985: DNA-3-methyladenine glycosylase [K01246; EC 3.2.2.20]
  ATE47_11215: exodeoxyribonuclease III [K01142; EC 3.1.11.2]
  ATE47_16620: exodeoxyribonuclease III [K01142; EC 3.1.11.2]
  ATE47_02380: DNA polymerase I [K02335; EC 2.7.7.7]
  ATE47_14775: single-stranded-DNA-specific exonuclease RecJ [K07462; EC 3.1.-.-]
  ATE47_02425: DNA ligase [K01972; EC 6.5.1.2]
